model_glucose_galactose (bioasp/seed2lp), a genome-scale metabolic model of Escherichia coli str. K-12 substr. MG1655: subsystems with one or two reactions
The model file names no subsystems; reactions are grouped by the subsystem or pathway that their identifiers have in BiGG, VMH, KEGG or MetaCyc, so a group may be only a fragment of its pathway.

Benzoate degradation
- CoA + 3-Oxoadipyl-CoA -> Acetyl-CoA + Succinyl-CoA in the cytosol. 3-oxoadipyl-CoA thiolase (EC 2.3.1.16, 2.3.1.174), encoded by paaJ.

Alternate Carbon
- Trans-Aconitate <-> Cis-Aconitate in the cytosol. Aconitate isomerase (spontaneous) (EC 5.3.3.7), spontaneous (no gene).
- Trans-Aconitate + S-Adenosyl-L-methionine -> E-3-carboxy-2-pentenedioate 6-methyl ester + S-Adenosyl-L-homocysteine in the cytosol. Trans-aconitate methyltransferase (EC 2.1.1.144), encoded by tam.

ROS Detoxification
- 2 Hydrogen peroxide -> 2 H2O + O2 in the cytosol. Catalase (EC 1.11.1.21, 1.11.1.6), encoded by katE or katG. Closed in the default model.
- 2 H+ + 2 Superoxide anion -> Hydrogen peroxide + O2 in the cytosol. Superoxide dismutase (EC 1.15.1.1), encoded by sodA or sodB. Closed in the default model.

Glycine, serine and threonine metabolism
- Betaine aldehyde + H2O + NAD+ -> Glycine betaine + 2 H+ + NADH in the cytosol. Betaine-aldehyde dehydrogenase (EC 1.2.1.8), encoded by betB.

Alternate Carbon and Nitrogen source, Amines and Polyamines Metabolism
- Betaine aldehyde + H2O + NADP+ -> Glycine betaine + 2 H+ + NADPH in the cytosol. Betaine-aldehyde dehydrogenase (EC 1.2.1.8), encoded by betB.

Other Amino Acid Metabolism
- Choline + NAD+ -> Betaine aldehyde + H+ + NADH in the cytosol. Choline dehydrogenase (EC 1.1.1.1), encoded by betA.

Sulfite metabolism
- Hydrogen cyanide + Thiosulfate -> H+ + Sulfite + Thiocyanate in the cytosol. Cyanide sulfurtransferase (EC 2.8.1.1), encoded by glpE.

Transport
- Periplasmic protein disulfide isomerase I (reduced) [periplasm] + Ubiquinone-8 [cytosol] -> Periplasmic protein disulfide isomerase I (oxidized) [periplasm] + Ubiquinol-8 [cytosol]. DsbA protein reoxidation reaction (aerobic), encoded by dsbA and dsbB.
- Periplasmic protein disulfide isomerase I (reduced) [periplasm] + Menaquinone 8 [cytosol] -> Periplasmic protein disulfide isomerase I (oxidized) [periplasm] + Menaquinol 8 [cytosol]. DsbA protein reoxidation reaction (anaerobic), encoded by dsbA and dsbB.

Iron uptake and metabolism
- 2 Flavodoxin semi oxidized + NADPH -> 2 Flavodoxin reduced + H+ + NADP+ in the cytosol. Flavodoxin reductase (NADPH), encoded by (fldA and fpr) or (fldB and fpr).

Butanoate metabolism
- CO2 + H2O <-> H+ + Bicarbonate in the cytosol. HCO3 equilibration reaction (EC 4.2.1.1), encoded by can or cynT.

Glutathione metabolism
- 2 Reduced glutathione + Hydrogen peroxide -> Oxidized glutathione + 2 H2O in the cytosol. Glutathione peridoxase (EC 1.11.1.9), encoded by btuE.

Nucleotides and nucleic acids
- 2 H2O + O2 + Urate -> Allantoin + CO2 + Hydrogen peroxide in the cytosol. Uricase (EC 1.7.3.3), no gene assigned.

Selenoamino acid metabolism
- ATP + H2O + Selenide -> AMP + Phosphate + Selenophosphate in the cytosol. Selenophosphate synthase (EC 2.7.9.3), encoded by selD.

superoxide radicals degradation
- 2 H+ + 2 Superoxide anion -> Hydrogen peroxide + O2 in the periplasm. Superoxide dismutase (EC 1.15.1.1), encoded by sodC. Closed in the default model.

Cofactor and Prosthetic Group Metabolism
- Hydrogen peroxide + Reduced thioredoxin -> 2 H2O + Oxidized thioredoxin in the cytosol. Hydrogen peroxide reductase (thioredoxin) (EC 1.11.1.15, 1.11.1.16), encoded by (bcp and trxA) or (bcp and trxC) or btuE.